One subsystem of KBase model GCF_000300135.1, a genome-scale metabolic model of Leuconostoc carnosum JB16: 15 reactions and 11 genes.
The model file names no subsystems; reactions are grouped by the subsystem or pathway that their identifiers have in BiGG, VMH, KEGG or MetaCyc, so a group may be only a fragment of its pathway.

- Acetyl-CoA + Spermidine => CoA + H+ + N8-Acetylspermidine in the cytosol. Spermidine acetyltransferase (N8) (EC 2.3.1.57), encoded by C270_RS02250.
- 2-Oxoglutarate + N-Acetylornithine <=> L-Glutamate + 2-Acetamido-5-oxopentanoate in the cytosol. N2-Acetyl-L-ornithine:2-oxoglutarate aminotransferase (EC 2.6.1.11), encoded by C270_RS07590.
- ATP + L-Glutamate <=> ADP + L-Glutamyl 5-phosphate in the cytosol. ATP:L-glutamate 5-phosphotransferase (EC 2.7.2.11), encoded by C270_RS06745.
- NADPH + H+ + L-Glutamyl 5-phosphate => NADP + Phosphate + L-Glutamate5-semialdehyde in the cytosol. L-glutamate-5-semialdehyde:NADP+ 5-oxidoreductase (phosphorylating) (EC 1.2.1.41), encoded by C270_RS06740.
- L-Glutamate5-semialdehyde => H2O + H+ + 1-Pyrroline-5-carboxylate in the cytosol. L-glutamate 5-semialdehyde dehydratase (spontaneous), no gene assigned.
- NADP + L-Proline <=> NADPH + 2 H+ + 1-Pyrroline-5-carboxylate in the cytosol. L-Proline:NADP+ 5-oxidoreductase (EC 1.5.1.2), encoded by C270_RS01420.
- NAD + L-Proline <=> NADH + 2 H+ + 1-Pyrroline-5-carboxylate in the cytosol. L-Proline:NAD+ 5-oxidoreductase (EC 1.5.1.2), encoded by C270_RS01420.
- Acetyl-CoA + L-Glutamate => CoA + H+ + N-Acetyl-L-glutamate in the cytosol. Acetyl-CoA:L-glutamate N-acetyltransferase (EC 2.3.1.1), encoded by C270_RS07580.
- L-Glutamate + N-Acetylornithine <=> Ornithine + N-Acetyl-L-glutamate in the cytosol. N2-Acetyl-L-ornithine:L-glutamate N-acetyltransferase (EC 2.3.1.35), encoded by C270_RS07580.
- H2O + N-Acetylornithine <=> Acetate + Ornithine in the cytosol. N2-Acetyl-L-ornithine amidohydrolase (EC 3.5.1.14, 3.5.1.16), encoded by C270_RS04340.
- Ornithine + Carbamoylphosphate => Phosphate + H+ + Citrulline in the cytosol. Carbamoyl-phosphate:L-ornithine carbamoyltransferase (EC 2.1.3.3), encoded by C270_RS03020.
- Ornithine + H+ => CO2 + Putrescine in the cytosol. L-ornithine carboxy-lyase (putrescine-forming) (EC 4.1.1.17), no gene assigned.
- ATP + N-Acetyl-L-glutamate <=> ADP + n-acetylglutamyl-phosphate in the cytosol. ATP:N-acetyl-L-glutamate 5-phosphotransferase (EC 2.7.2.8), encoded by C270_RS07585.
- NADPH + H+ + n-acetylglutamyl-phosphate => NADP + Phosphate + 2-Acetamido-5-oxopentanoate in the cytosol. N-acetyl-L-glutamate-5-semialdehyde:NADP+ 5-oxidoreductase (phosphrylating) (EC 1.2.1.38), encoded by C270_RS07575.
- H2O + 4-Guanidinobutanamide => NH3 + 4-Guanidinobutanoate in the cytosol. 4-Guanidinobutanamide amidohydrolase (EC 3.5.1.4), encoded by C270_RS00125.

Subsystem: Arginine and proline metabolism